# Selenocompound metabolism - Helicobacter pylori BM012A
KEGG pathway heb00450
Organism: Helicobacter pylori BM012A (Prokaryotes > Bacteria > Campylobacterota > Helicobacter)
Derived from the reference map by orthology, which does not show that the pathway is active here.
Class: Metabolism > Metabolism of other amino acids

## Reactions
- L-Seryl-tRNA(Sec) + Selenophosphoric acid => L-Selenocysteinyl-tRNA(Sec). L-Seryl-tRNA(Sec) + Selenophosphoric acid <=> L-Selenocysteinyl-tRNA(Sec) + Orthophosphate (R08219, EC 2.9.1.1). Catalysed by L-seryl-tRNA(Ser) seleniumtransferase: U063_1534.
- L-Selenocystathionine => Selenohomocysteine. L-Selenocystathionine + H2O <=> Selenohomocysteine + Ammonia + Pyruvate (R04941, EC 4.4.1.13). Catalysed by cysteine-S-conjugate beta-lyase: U063_0449.
- L-Selenomethionine => Selenomethionyl-tRNA(Met). ATP + L-Selenomethionine + tRNA(Met) <=> AMP + Diphosphate + Selenomethionyl-tRNA(Met) (R04773, EC 6.1.1.10). Catalysed by methionyl-tRNA synthetase: U063_1349.
- Selenite => Hydrogen selenide. Hydrogen selenide + 3 NADP+ + 3 H2O <=> Selenite + 3 NADPH + 5 H+ (R03596, EC 1.8.1.9). Catalysed by thioredoxin reductase (NADPH): U063_0187, U063_1129.
- Methylselenic acid => Methaneselenol. 2 NADPH + 2 H+ + Methylselenic acid <=> 2 NADP+ + 2 H2O + Methaneselenol (R09372, EC 1.8.1.9). Catalysed by thioredoxin reductase (NADPH): U063_0187, U063_1129.
